One subsystem of bin_101 (hariszaf/microbetag), a genome-scale metabolic model of an organism or community that the file does not name: 4 reactions and 2 genes.
The model file names no subsystems; reactions are grouped by the subsystem or pathway that their identifiers have in BiGG, VMH, KEGG or MetaCyc, so a group may be only a fragment of its pathway.

reaction | equation | compartment | EC | gene rule | PMID
sn-Glycero-3-phosphocholine glycerophosphohydrolase | Glycerophosphocholine + H2O -> Choline + H+ + Glycerol-3-phosphate | cytosol | 3.1.4.2, 3.1.4.46 | bin_101.peg.350 | -
sn-Glycerol-3-phosphate:NADP+ 2-oxidoreductase | NADP + Glycerol-3-phosphate <-> Glycerone-phosphate + NADPH + H+ | cytosol | 1.1.1.94 | bin_101.peg.52 | -
sn-Glycerol-3-phosphate:NAD+ 2-oxidoreductase | NAD + Glycerol-3-phosphate <-> NADH + H+ + Glycerone-phosphate | cytosol | 1.1.1.8, 1.1.1.94 | bin_101.peg.52 | -
sn-Glycero-3-phosphoethanolamine glycerophosphohydrolase | Glycerophosphoethanolamine + H2O -> Aminoethanol + H+ + Glycerol-3-phosphate | cytosol | 3.1.4.2, 3.1.4.46 | bin_101.peg.350 | -

Genes: bin_101.peg.52, bin_101.peg.350

Subsystem: Glycerophospholipid metabolism